The Consensus Genome-Scale Metabolic Model of Yeast (hongzhonglu/digital_cell_course): Pyrimidine metabolism
Organism: Saccharomyces cerevisiae S288C
45 reactions and 20 genes.

1. carbamoyl-phosphate synthase (glutamine-hydrolysing), EC 2.1.3.2, 6.3.5.5
   2 ATP + bicarbonate + H2O + L-glutamine → 2 ADP + carbamoyl phosphate + 2 H+ + L-glutamate + phosphate  (cytoplasm)
   Genes: URA2 [YJL130C] and CPA2 [YJR109C] and CPA1 [YOR303W]

2. aspartate carbamoyltransferase, EC 2.1.3.2, 6.3.5.5
   carbamoyl phosphate + L-aspartate → H+ + N-carbamoyl-L-aspartate + phosphate  (cytoplasm)
   Genes: URA2 [YJL130C]

3. dihydroorotase, EC 3.5.2.3
   (S)-dihydroorotate + H2O ⇌ H+ + N-carbamoyl-L-aspartate  (cytoplasm)
   Genes: URA4 [YLR420W]
   Evidence: PMID 2897615

4. dCMP deaminase, EC 3.5.4.12
   dCMP + H+ + H2O ⇌ ammonium + dUMP  (cytoplasm)
   Genes: DCD1 [YHR144C]

5. thymidylate synthase, EC 2.1.1.45
   5,10-methylenetetrahydrofolate + dUMP → dihydrofolic acid + dTMP  (cytoplasm)
   Genes: CDC21 [YOR074C]

6. uridylate kinase (dUMP), EC 2.7.4.14
   ATP + dUMP → ADP + dUDP  (cytoplasm)
   Genes: URA6 [YKL024C]

7. nucleoside diphosphate kinase, EC 2.7.4.6
   ATP + dUDP ⇌ ADP + dUTP  (cytoplasm)
   Genes: YNK1 [YKL067W]

8. 5'-nucleotidase (dUMP)
   dUMP + H2O → 2'-deoxyuridine + phosphate  (cytoplasm)

9. deoxyuridine kinase (ATP:deoxyuridine)
   2'-deoxyuridine + ATP → ADP + dUMP + H+  (cytoplasm)

10. dihydoorotic acid dehydrogenase, EC 1.3.98.1
   (S)-dihydroorotate + fumarate → orotate + succinate  (cytoplasm)
   Genes: URA1 [YKL216W]
   Evidence: PMID 1409592

11. orotate phosphoribosyltransferase, EC 2.4.2.10
   diphosphate + orotidine 5'-(dihydrogen phosphate) ⇌ orotate + PRPP  (cytoplasm)
   Genes: URA5 [YML106W] or URA10 [YMR271C]

12. nucleoside diphosphate kinase, EC 2.7.4.6
   ATP + dTDP → ADP + dTTP  (cytoplasm)
   Genes: YNK1 [YKL067W]

13. nucleoside-diphosphate kinase (ATP:UDP), EC 2.7.4.6
   ATP + UDP → ADP + UTP  (cytoplasm)
   Genes: YNK1 [YKL067W]

14. CTP synthase (NH3), EC 6.3.4.2
   ammonium + ATP + UTP → ADP + CTP + 2 H+ + phosphate  (cytoplasm)
   Genes: URA7 [YBL039C] or URA8 [YJR103W]

15. ribonucleoside-triphosphate reductase (CTP)
   CTP + H+ + TRX1 → dCTP + H2O + TRX1 disulphide  (cytoplasm)
   Genes: TRX2 [YGR209C]
   Note: alternative MetaNetX ID MNXR137378 (PR #220) | model.S(601,742) curated (PR #222)

16. ribonucleoside-triphosphate reductase (UTP)
   H+ + UTP + TRX1 → dUTP + H2O + TRX1 disulphide  (cytoplasm)
   Genes: TRX2 [YGR209C]
   Note: alternative MetaNetX ID MNXR137379 (PR #220) | model.S(601,744) curated (PR #222)

17. orotidine-5'-phosphate decarboxylase, EC 4.1.1.23
   H+ + orotidine 5'-(dihydrogen phosphate) → CO2 + UMP  (cytoplasm)
   Genes: URA3 [YEL021W]

18. UMP kinase, EC 2.7.4.14
   ATP + UMP → ADP + UDP  (cytoplasm)
   Genes: URA6 [YKL024C]

19. ribonucleotide reductase, EC 1.17.4.1
   CDP + H+ + TRX1 → dCDP + H2O + TRX1 disulphide  (nucleus)
   Genes: RNR1 [YER070W] or RNR4 [YGR180C] or RNR3 [YIL066C] or RNR2 [YJL026W]
   Note: alternative MetaNetX ID MNXR137339 (PR #220) | model.S(607,748) curated (PR #222)

20. UMP kinase, EC 2.7.4.14
   ATP + UMP → ADP + UDP  (nucleus)
   Genes: URA6 [YKL024C]

21. uridylate kinase (dUMP), EC 2.7.4.14
   ATP + dUMP → ADP + dUDP  (nucleus)
   Genes: URA6 [YKL024C]

22. CMP nucleosidase
   CMP + H2O → cytosine + ribose-5-phosphate  (cytoplasm)

23. cytosine deaminase, EC 3.5.4.1
   cytosine + H+ + H2O → ammonium + uracil  (cytoplasm)
   Genes: FCY1 [YPR062W]

24. pyrimidine-nucleoside phosphorylase (uracil)
   phosphate + uridine ⇌ alpha-D-ribose 1-phosphate(2-) + uracil  (cytoplasm)

25. cytidylate kinase (CMP)
   ATP + CMP → ADP + CDP  (cytoplasm)
   Genes: URA6 [YKL024C]

26. nucleoside diphosphate kinase, EC 2.7.4.6
   ATP + CDP → ADP + CTP  (cytoplasm)
   Genes: YNK1 [YKL067W]

27. ribonucleotide reductase, EC 1.17.4.1
   CDP + H+ + TRX1 → dCDP + H2O + TRX1 disulphide  (cytoplasm)
   Genes: RNR1 [YER070W] or RNR4 [YGR180C] or RNR3 [YIL066C] or RNR2 [YJL026W]
   Note: alternative MetaNetX ID MNXR137339 (PR #220) | model.S(601,747) curated (PR #222)

28. nucleoside diphosphate kinase, EC 2.7.4.6
   ATP + dCDP → ADP + dCTP  (cytoplasm)
   Genes: YNK1 [YKL067W]

29. cytidylate kinase (dCMP)
   ATP + dCMP ⇌ ADP + dCDP  (cytoplasm)
   Genes: URA6 [YKL024C]

30. alkaline phosphatase, EC 3.1.3.-
   H2O + uridine 2'-phosphate → phosphate + uridine  (cytoplasm)
   Note: added after the Biolog update (PR #149); rhea:37355;uridine 2'-phosphate_P Source

31. Uridine 3'-monophosphate phosphohydrolase, EC 3.1.3.6
   H2O + 3'-UMP → phosphate + uridine  (cytoplasm)
   Note: added after the Biolog update (PR #149); rhea:27890;3'-UMP_P Source

32. alkaline phosphatase, EC 3.1.3.-
   H2O + cytidine 2'-phosphate → cytidine + phosphate  (cytoplasm)
   Note: added after the Biolog update (PR #149); rhea:37351;cytidine 2'-phosphate_P Source

33. deoxynucleotide 3'-phosphatase, EC 3.1.3.34
   H2O + thymidine 3'-monophosphate → phosphate + thymidine  (cytoplasm)
   Note: added after the Biolog update (PR #149); rhea:37247;thymidine 3'-monophosphate_P Source

34. thymidine kinase (ATP:thymidine)
   ATP + thymidine → ADP + dTMP + H+  (cytoplasm)

35. nucleotide-specific phosphatase (thymidine 5'-monophosphate)
   H2O + thymidine 5'-monophosphate → phosphate + thymidine  (cytoplasm)
   Note: added after the Biolog update (PR #149); thymidine 5'-monophosphate_P Source

36. 5-methylcytosine deaminase, EC 3.5.4.1
   H+ + H2O + 5-methylcytosine → ammonium + thymine  (cytoplasm)
   Genes: FCY1 [YPR062W]
   Note: New rxns from databases curation (PR #304)

37. nucleoside diphosphate kinase, EC 2.7.4.6
   ATP + CDP → ADP + CTP  (mitochondrion)
   Genes: YNK1 [YKL067W]
   Note: New rxns from databases curation (PR #304)

38. nucleoside diphosphate kinase, EC 2.7.4.6
   ATP + dADP → ADP + dATP  (mitochondrion)
   Genes: YNK1 [YKL067W]
   Note: New rxns from databases curation (PR #304)

39. nucleoside diphosphate kinase, EC 2.7.4.6
   ATP + dCDP → ADP + dCTP  (mitochondrion)
   Genes: YNK1 [YKL067W]
   Note: New rxns from databases curation (PR #304)

40. nucleoside diphosphate kinase, EC 2.7.4.6
   ATP + dGDP → ADP + dGTP  (mitochondrion)
   Genes: YNK1 [YKL067W]
   Note: New rxns from databases curation (PR #304)

41. nucleoside diphosphate kinase, EC 2.7.4.6
   ATP + dTDP → ADP + dTTP  (mitochondrion)
   Genes: YNK1 [YKL067W]
   Note: New rxns from databases curation (PR #304)

42. nucleoside diphosphate kinase, EC 2.7.4.6
   ATP + GDP → ADP + GTP  (mitochondrion)
   Genes: YNK1 [YKL067W]
   Note: New rxns from databases curation (PR #304)

43. nucleoside diphosphate kinase, EC 2.7.4.6
   ATP + IDP → ADP + ITP  (mitochondrion)
   Genes: YNK1 [YKL067W]
   Note: New rxns from databases curation (PR #304)

44. nucleoside diphosphate kinase, EC 2.7.4.6
   ATP + dIDP ⇌ ADP + dITP  (mitochondrion)
   Genes: YNK1 [YKL067W]
   Note: New rxns from databases curation (PR #304)

45. nucleoside diphosphate kinase, EC 2.7.4.6
   ATP + dUDP ⇌ ADP + dUTP  (mitochondrion)
   Genes: YNK1 [YKL067W]
   Note: New rxns from databases curation (PR #304)